A KEGG organism pathway
Organism: Vibrio sp. NTOU-M3 (Prokaryotes > Bacteria > other Gammaproteobacteria > Vibrio)
Projected from a reference pathway through KEGG orthologs, so not all of it need apply to this organism.
Only part of this genome's gene assignments is listed here. (part 2 of 2)

Reaction sequence 10:
3. UTP => CTP. ATP + UTP + Ammonia <=> ADP + Orthophosphate + CTP (R00571, EC 6.3.4.2). Catalysed by CTP synthase: AB2S62_02520. Alternatively: ATP + UTP + L-Glutamine + H2O <=> ADP + Orthophosphate + CTP + L-Glutamate (R00573, EC 6.3.4.2). Catalysed by CTP synthase: AB2S62_02520.
4. CTP <=> CDP. ATP + CDP <=> ADP + CTP (R00570, EC 2.7.4.6). Catalysed by nucleoside-diphosphate kinase: ndk.

Reaction sequence 11:
1. L-Aspartate => Iminoaspartate. L-Aspartate + Oxygen <=> Iminoaspartate + Hydrogen peroxide (R00481, EC 1.4.3.16). Catalysed by L-aspartate oxidase: nadB (AB2S62_02390).
2. Iminoaspartate => Quinolinate. Quinolinate + 2 H2O + Orthophosphate <=> Iminoaspartate + Glycerone phosphate (R04292, EC 2.5.1.72). Catalysed by quinolinate synthase: nadA (AB2S62_09510).
3. Quinolinate => Nicotinate D-ribonucleotide. Nicotinate D-ribonucleotide + Diphosphate + CO2 <=> Quinolinate + 5-Phospho-alpha-D-ribose 1-diphosphate (R03348, EC 2.4.2.19). Catalysed by nicotinate-nucleotide pyrophosphorylase (carboxylating): nadC (AB2S62_12225).
4. Nicotinate D-ribonucleotide => Deamino-NAD+. ATP + Nicotinate D-ribonucleotide <=> Diphosphate + Deamino-NAD+ (R03005, EC 2.7.7.18). Catalysed by nicotinate-nucleotide adenylyltransferase: AB2S62_19605.
5. Deamino-NAD+ => NAD+. ATP + Deamino-NAD+ + Ammonia <=> AMP + Diphosphate + NAD+ (R00189, EC 6.3.1.5). Catalysed by NAD+ synthase: nadE (AB2S62_19600).

Reaction sequence 12:
1. Pantothenate => D-4'-Phosphopantothenate. ATP + Pantothenate <=> ADP + D-4'-Phosphopantothenate (R03018, EC 2.7.1.33). Catalysed by type I pantothenate kinase: coaA (AB2S62_13295).
2. D-4'-Phosphopantothenate => (R)-4'-Phosphopantothenoyl-L-cysteine. CTP + D-4'-Phosphopantothenate + L-Cysteine <=> CMP + Diphosphate + (R)-4'-Phosphopantothenoyl-L-cysteine (R04231, EC 6.3.2.5). Catalysed by phosphopantothenoylcysteine decarboxylase / phosphopantothenate---cysteine ligase: coaBC (AB2S62_00660).
3. (R)-4'-Phosphopantothenoyl-L-cysteine => Pantetheine 4'-phosphate. (R)-4'-Phosphopantothenoyl-L-cysteine <=> Pantetheine 4'-phosphate + CO2 (R03269, EC 4.1.1.36). Catalysed by phosphopantothenoylcysteine decarboxylase / phosphopantothenate---cysteine ligase: coaBC.
4. Pantetheine 4'-phosphate => Dephospho-CoA. ATP + Pantetheine 4'-phosphate <=> Diphosphate + Dephospho-CoA (R03035, EC 2.7.7.3). Catalysed by pantetheine-phosphate adenylyltransferase: coaD (AB2S62_00745).
5. Dephospho-CoA => CoA. ATP + Dephospho-CoA <=> ADP + CoA (R00130, EC 2.7.1.24). Catalysed by dephospho-CoA kinase: coaE (AB2S62_12250).

Reaction sequence 13:
1. Pimeloyl-[acyl-carrier protein] => 8-Amino-7-oxononanoate. Pimeloyl-[acyl-carrier protein] + L-Alanine <=> 8-Amino-7-oxononanoate + Acyl-carrier protein + CO2 (R10124, EC 2.3.1.47). Catalysed by 8-amino-7-oxononanoate synthase: bioF (AB2S62_09145).
2. New starting compound: Pimeloyl-CoA => 8-Amino-7-oxononanoate. Pimeloyl-CoA + L-Alanine <=> 8-Amino-7-oxononanoate + CoA + CO2 (R03210, EC 2.3.1.47). Catalysed by 8-amino-7-oxononanoate synthase: bioF.
3. 8-Amino-7-oxononanoate => 7,8-Diaminononanoate. S-Adenosyl-L-methionine + 8-Amino-7-oxononanoate <=> S-Adenosyl-4-methylthio-2-oxobutanoate + 7,8-Diaminononanoate (R03231, EC 2.6.1.62). Catalysed by adenosylmethionine---8-amino-7-oxononanoate aminotransferase: bioA (AB2S62_09155).
4. 7,8-Diaminononanoate => Dethiobiotin. ATP + 7,8-Diaminononanoate + CO2 <=> ADP + Orthophosphate + Dethiobiotin (R03182, EC 6.3.3.3). Catalysed by dethiobiotin synthetase: bioD (AB2S62_09135).
5. Dethiobiotin => Biotin. Dethiobiotin + Sulfur donor + 2 S-Adenosyl-L-methionine + 2 e- + 2 H+ <=> Biotin + 2 L-Methionine + 2 5'-Deoxyadenosine (R01078, EC 2.8.1.6). Catalysed by biotin synthase: bioB (AB2S62_09150).

Reaction sequence 14:
1. GTP => (8S)-3',8-Cyclo-7,8-dihydroguanosine 5'-triphosphate. GTP + S-Adenosyl-L-methionine + Reduced acceptor <=> (8S)-3',8-Cyclo-7,8-dihydroguanosine 5'-triphosphate + 5'-Deoxyadenosine + L-Methionine + Acceptor (R09394, EC 4.1.99.22). Catalysed by GTP 3',8-cyclase: moaA (AB2S62_10545).
2. (8S)-3',8-Cyclo-7,8-dihydroguanosine 5'-triphosphate => Precursor Z. (8S)-3',8-Cyclo-7,8-dihydroguanosine 5'-triphosphate + H2O <=> Precursor Z + Diphosphate (R11372, EC 4.6.1.17). Catalysed by cyclic pyranopterin monophosphate synthase: moaC (AB2S62_10535).
3. Precursor Z => Molybdopterin. Precursor Z + 2 Thiocarboxy-[sulfur-carrier protein] <=> Molybdopterin + 2 Sulfur-carrier protein (R09395, EC 2.8.1.12). Catalysed by molybdopterin synthase catalytic subunit: moaE (AB2S62_10525).
4. Molybdopterin => Adenylated molybdopterin. ATP + Molybdopterin <=> Diphosphate + Adenylated molybdopterin (R09726, EC 2.7.7.75). Catalysed by molybdopterin adenylyltransferase: moaB (AB2S62_10540).
5. Adenylated molybdopterin => Molybdoenzyme molybdenum cofactor. Adenylated molybdopterin + Molybdate <=> Molybdoenzyme molybdenum cofactor + AMP + H2O (R09735, EC 2.10.1.1). Catalysed by molybdopterin molybdotransferase: AB2S62_07445, moeA (AB2S62_21585).

Reaction sequence 15:
1. IMP => N6-(1,2-Dicarboxyethyl)-AMP. GTP + IMP + L-Aspartate <=> GDP + Orthophosphate + N6-(1,2-Dicarboxyethyl)-AMP (R01135, EC 6.3.4.4). Catalysed by adenylosuccinate synthase: AB2S62_01325.
2. N6-(1,2-Dicarboxyethyl)-AMP => AMP. N6-(1,2-Dicarboxyethyl)-AMP <=> Fumarate + AMP (R01083, EC 4.3.2.2). Catalysed by adenylosuccinate lyase: purB (AB2S62_05490).
3. AMP => ADP. ATP + AMP <=> 2 ADP (R00127, EC 2.7.4.3). Catalysed by adenylate kinase: adk (AB2S62_03785).
4. ADP => ATP. ATP + NDP <=> ADP + Nucleoside triphosphate (R00331, EC 2.7.4.6). Catalysed by nucleoside-diphosphate kinase: ndk.

Reaction sequence 16:
1. Tetrahydrofolate => 5,10-Methylenetetrahydrofolate. 5,10-Methylenetetrahydrofolate + Glycine + H2O <=> Tetrahydrofolate + L-Serine (R00945, EC 2.1.2.1). Catalysed by glycine hydroxymethyltransferase: glyA (AB2S62_03560), AB2S62_19570.
2. 5,10-Methylenetetrahydrofolate <=> 5,10-Methenyltetrahydrofolate. 5,10-Methylenetetrahydrofolate + NADP+ <=> 5,10-Methenyltetrahydrofolate + NADPH (R01220, EC 1.5.1.5). Catalysed by methylenetetrahydrofolate dehydrogenase (NADP+) / methenyltetrahydrofolate cyclohydrolase: folD (AB2S62_04310).
3. 5,10-Methenyltetrahydrofolate <=> 10-Formyltetrahydrofolate. 5,10-Methenyltetrahydrofolate + H2O <=> 10-Formyltetrahydrofolate + H+ (R01655, EC 3.5.4.9). Catalysed by methylenetetrahydrofolate dehydrogenase (NADP+) / methenyltetrahydrofolate cyclohydrolase: folD.
4. 10-Formyltetrahydrofolate => Tetrahydrofolate. Tetrahydrofolate + Formate + ATP <=> ADP + Orthophosphate + 10-Formyltetrahydrofolate (R00943, EC 6.3.4.3). Catalysed by formate--tetrahydrofolate ligase: AB2S62_21605.

Reaction sequence 17:
1. Octanoyl-[acp] => [Lipoyl-carrier protein E2]-N6-octanoyl-L-lysine. Octanoyl-[acp] + Lipoyl-carrier protein E2 <=> [Lipoyl-carrier protein E2]-N6-octanoyl-L-lysine + Acyl-carrier protein (R12427, EC 2.3.1.181). Catalysed by lipoyl(octanoyl) transferase: lipB (AB2S62_03575).
2. [Lipoyl-carrier protein E2]-N6-octanoyl-L-lysine => Enzyme N6-(dihydrolipoyl)lysine. [Lipoyl-carrier protein E2]-N6-octanoyl-L-lysine + [Fe-S] cluster scaffold protein carrying a [4Fe-4S]2+ cluster + 2 S-Adenosyl-L-methionine + 2 Reduced [2Fe-2S] ferredoxin + 8 H+ <=> Enzyme N6-(dihydrolipoyl)lysine + [Fe-S] cluster scaffold protein + 2 Hydrogen sulfide + 4 Fe2+ + 2 L-Methionine + 2 5'-Deoxyadenosine + 2 Oxidized [2Fe-2S] ferredoxin (R12423, EC 2.8.1.8). Catalysed by lipoyl synthase: lipA (AB2S62_03570).
3. From the substrate of step 1: Octanoyl-[acp] => [Glycine cleavage system H]-N6-octanoyl-L-lysine. Octanoyl-[acp] + Glycine cleavage system H <=> [Glycine cleavage system H]-N6-octanoyl-L-lysine + Acyl-carrier protein (R12428, EC 2.3.1.181). Catalysed by lipoyl(octanoyl) transferase: lipB.
4. [Glycine cleavage system H]-N6-octanoyl-L-lysine => Dihydrolipoylprotein. [Glycine cleavage system H]-N6-octanoyl-L-lysine + [Fe-S] cluster scaffold protein carrying a [4Fe-4S]2+ cluster + 2 S-Adenosyl-L-methionine + 2 Reduced [2Fe-2S] ferredoxin + 8 H+ <=> Dihydrolipoylprotein + [Fe-S] cluster scaffold protein + 2 Hydrogen sulfide + 4 Fe2+ + 2 L-Methionine + 2 5'-Deoxyadenosine + 2 Oxidized [2Fe-2S] ferredoxin (R12424, EC 2.8.1.8). Catalysed by lipoyl synthase: lipA.

Reaction sequence 18:
1. L-Glutamate => gamma-L-Glutamyl-L-cysteine. ATP + L-Glutamate + L-Cysteine <=> ADP + Orthophosphate + gamma-L-Glutamyl-L-cysteine (R00894, EC 6.3.2.2). Catalysed by glutamate---cysteine ligase: gshA (AB2S62_02160), gshA (AB2S62_16910).
2. gamma-L-Glutamyl-L-cysteine => Glutathione. ATP + gamma-L-Glutamyl-L-cysteine + Glycine <=> ADP + Orthophosphate + Glutathione (R00497, EC 6.3.2.3). Catalysed by glutathione synthase: gshB (AB2S62_12670), AB2S62_16925.

Reaction sequence 19 (genes listed for only part of it):
1. Malonyl-[acyl-carrier protein] => Malonyl-[acp] methyl ester. S-Adenosyl-L-methionine + Malonyl-[acyl-carrier protein] <=> S-Adenosyl-L-homocysteine + Malonyl-[acp] methyl ester (R09543, EC 2.1.1.197). Catalysed by malonyl-CoA O-methyltransferase: bioC (AB2S62_09140).
2. Malonyl-[acp] methyl ester => 3-Ketoglutaryl-[acp] methyl ester. Malonyl-[acp] methyl ester + Malonyl-[acyl-carrier protein] <=> 3-Ketoglutaryl-[acp] methyl ester + CO2 + Acyl-carrier protein (R10115, EC 2.3.1.179, 2.3.1.41). Catalysed by 3-oxoacyl-[acyl-carrier-protein] synthase I: fabB (AB2S62_10070), AB2S62_17725; 3-oxoacyl-[acyl-carrier-protein] synthase II: fabF (AB2S62_04720), AB2S62_17740.
3. 3-Ketoglutaryl-[acp] methyl ester => 3-Hydroxyglutaryl-[acp] methyl ester. 3-Ketoglutaryl-[acp] methyl ester + NADPH + H+ <=> 3-Hydroxyglutaryl-[acp] methyl ester + NADP+ (R10116, EC 1.1.1.100). Catalysed by 3-oxoacyl-[acyl-carrier protein] reductase: fabG (AB2S62_04710), AB2S62_15770, AB2S62_17735.
4. 3-Hydroxyglutaryl-[acp] methyl ester => Enoylglutaryl-[acp] methyl ester. 3-Hydroxyglutaryl-[acp] methyl ester <=> Enoylglutaryl-[acp] methyl ester + H2O (R10117, EC 4.2.1.59). Catalysed by 3-hydroxyacyl-[acyl-carrier-protein] dehydratase: fabZ (AB2S62_03355).
5. Enoylglutaryl-[acp] methyl ester => Glutaryl-[acp] methyl ester. Reaction R10118.
6. Glutaryl-[acp] methyl ester => 3-Ketopimeloyl-[acp] methyl ester. Glutaryl-[acp] methyl ester + Malonyl-[acyl-carrier protein] <=> 3-Ketopimeloyl-[acp] methyl ester + CO2 + Acyl-carrier protein (R10119, EC 2.3.1.179, 2.3.1.41). Catalysed by 3-oxoacyl-[acyl-carrier-protein] synthase I: fabB, AB2S62_17725; 3-oxoacyl-[acyl-carrier-protein] synthase II: fabF, AB2S62_17740.
7. 3-Ketopimeloyl-[acp] methyl ester => 3-Hydroxypimeloyl-[acp] methyl ester. 3-Ketopimeloyl-[acp] methyl ester + NADPH + H+ <=> 3-Hydroxypimeloyl-[acp] methyl ester + NADP+ (R10120, EC 1.1.1.100). Catalysed by 3-oxoacyl-[acyl-carrier protein] reductase: fabG, AB2S62_15770, AB2S62_17735.
8. 3-Hydroxypimeloyl-[acp] methyl ester => Enoylpimeloyl-[acp] methyl ester. 3-Hydroxypimeloyl-[acp] methyl ester <=> Enoylpimeloyl-[acp] methyl ester + H2O (R10121, EC 4.2.1.59). Catalysed by 3-hydroxyacyl-[acyl-carrier-protein] dehydratase: fabZ.
9. Enoylpimeloyl-[acp] methyl ester => Pimeloyl-[acyl-carrier protein] methyl ester. Reaction R10122.
10. Pimeloyl-[acyl-carrier protein] methyl ester => Pimeloyl-[acyl-carrier protein]. Pimeloyl-[acyl-carrier protein] methyl ester + H2O <=> Pimeloyl-[acyl-carrier protein] + Methanol (R09725, EC 3.1.1.85). Catalysed by pimeloyl-[acyl-carrier protein] methyl ester esterase: bioH (AB2S62_00310).

Reaction sequence 20:
1. Chorismate <=> 4-Hydroxybenzoate. Reaction R01302 (AB2S62_13780), as in step 1 of reaction sequence 5.
2. 4-Hydroxybenzoate + all-trans-Polyprenyl diphosphate => 4-Hydroxy-3-polyprenylbenzoate. Reaction R05000 (ubiA), as in step 2 of reaction sequence 5.
3. 4-Hydroxy-3-polyprenylbenzoate => 2-Polyprenylphenol. Reaction R04985 (ubiD, AB2S62_01675), as in step 3 of reaction sequence 5.
4. 2-Polyprenylphenol => 2-Polyprenyl-6-hydroxyphenol. 2-Polyprenylphenol + Prephenate + Acceptor <=> 2-Polyprenyl-6-hydroxyphenol + Phenylpyruvate + CO2 + Reduced acceptor (R13439, EC 1.97.1.15). Catalysed by 2-(all-trans-polyprenyl)phenol 6-hydroxylase (prephenate) UbiU: AB2S62_02670; 2-(all-trans-polyprenyl)phenol 6-hydroxylase (prephenate) UbiV: AB2S62_02665.
5. 2-Polyprenyl-6-hydroxyphenol => 2-Polyprenyl-6-methoxyphenol. Reaction R08769 (ubiG), as in step 5 of reaction sequence 5.
6. 2-Polyprenyl-6-methoxyphenol => 2-Methoxy-6-all-trans-polyprenyl-1,4-benzoquinol. 2-Polyprenyl-6-methoxyphenol + Prephenate + Acceptor <=> 2-Methoxy-6-all-trans-polyprenyl-1,4-benzoquinol + Phenylpyruvate + CO2 + Reduced acceptor (R13440, EC 1.97.1.15). Catalysed by 2-(all-trans-polyprenyl)phenol 6-hydroxylase (prephenate) UbiU: AB2S62_02670; 2-(all-trans-polyprenyl)phenol 6-hydroxylase (prephenate) UbiV: AB2S62_02665.
7. 2-Methoxy-6-all-trans-polyprenyl-1,4-benzoquinol => 5-Methoxy-2-methyl-3-(all-trans-polyprenyl)benzene-1,4-diol. Reaction R09737 (ubiE), as in step 7 of reaction sequence 5.
8. 5-Methoxy-2-methyl-3-(all-trans-polyprenyl)benzene-1,4-diol => 3-Demethylubiquinol. 5-Methoxy-2-methyl-3-(all-trans-polyprenyl)benzene-1,4-diol + Prephenate + Acceptor <=> 3-Demethylubiquinol + Phenylpyruvate + CO2 + Reduced acceptor (R13441, EC 1.97.1.15). Catalysed by 2-(all-trans-polyprenyl)phenol 6-hydroxylase (prephenate) UbiU: AB2S62_02670; 2-(all-trans-polyprenyl)phenol 6-hydroxylase (prephenate) UbiV: AB2S62_02665.
9. 3-Demethylubiquinol => Ubiquinol. Reaction R12657 (ubiG), as in step 9 of reaction sequence 5.

Reaction sequence 21 (genes listed for only part of it):
1. L-Glutamyl-tRNA(Glu) => (S)-4-Amino-5-oxopentanoate. Reaction R04109 (hemA), as in step 2 of reaction sequence 1.
2. (S)-4-Amino-5-oxopentanoate => 5-Aminolevulinate. Reaction R02272 (hemL), as in step 3 of reaction sequence 1.
3. 5-Aminolevulinate => Porphobilinogen. Reaction R00036 (hemB), as in step 4 of reaction sequence 1.
4. Porphobilinogen => Hydroxymethylbilane. Reaction R00084 (hemC), as in step 5 of reaction sequence 1.
5. Hydroxymethylbilane => Uroporphyrinogen III. Reaction R03165 (AB2S62_13960), as in step 6 of reaction sequence 1.
6. Uroporphyrinogen III => Precorrin 2. 2 S-Adenosyl-L-methionine + Uroporphyrinogen III <=> 2 S-Adenosyl-L-homocysteine + Precorrin 2 (R03194, EC 2.1.1.107). Catalysed by uroporphyrin-III C-methyltransferase: cobA (AB2S62_06800), cobA (AB2S62_06880), cobA (AB2S62_13030); uroporphyrin-III C-methyltransferase: AB2S62_13965.
7. Precorrin 2 => Sirohydrochlorin. Precorrin 2 + NAD+ <=> Sirohydrochlorin + NADH + H+ (R03947, EC 1.3.1.76). Catalysed by precorrin-2 dehydrogenase: AB2S62_07815.
8. Sirohydrochlorin => Siroheme. Reaction R02864.

Reaction sequence 22 (genes listed for only part of it):
1. L-Valine <=> 3-Methyl-2-oxobutanoic acid. L-Valine + 2-Oxoglutarate <=> 3-Methyl-2-oxobutanoic acid + L-Glutamate (R01214, EC 2.6.1.42). Catalysed by branched-chain amino acid aminotransferase: ilvE (AB2S62_14795).
2. 3-Methyl-2-oxobutanoic acid => 2-Dehydropantoate. 5,10-Methylenetetrahydrofolate + 3-Methyl-2-oxobutanoic acid + H2O <=> Tetrahydrofolate + 2-Dehydropantoate (R01226, EC 2.1.2.11). Catalysed by 3-methyl-2-oxobutanoate hydroxymethyltransferase: panB (AB2S62_12140).
3. 2-Dehydropantoate => (R)-Pantoate. (R)-Pantoate + NADP+ <=> 2-Dehydropantoate + NADPH + H+ (R02472, EC 1.1.1.169). Catalysed by 2-dehydropantoate 2-reductase: panE (AB2S62_03065).
4. New starting compound: L-Aspartate => beta-Alanine. Reaction R00489.
5. (R)-Pantoate + beta-Alanine => Pantothenate. ATP + (R)-Pantoate + beta-Alanine <=> AMP + Diphosphate + Pantothenate (R02473, EC 6.3.2.1). Catalysed by pantoate--beta-alanine ligase: panC (AB2S62_12145).

Further reactions:
Coproporphyrin III => Fe-coproporphyrin III. Fe-coproporphyrin III + 2 H+ <=> Coproporphyrin III + Fe2+ (R11329, EC 4.99.1.9). Catalysed by protoporphyrin/coproporphyrin ferrochelatase: hemH.
D-Fructose 6-phosphate => D-Mannose 6-phosphate. D-Mannose 6-phosphate <=> D-Fructose 6-phosphate (R00772, EC 5.3.1.8). Catalysed by mannose-6-phosphate isomerase: manA (AB2S62_05945), manA (AB2S62_15695), manA (AB2S62_17795).
D-Glucose 1-phosphate => UDP-glucose. UTP + D-Glucose 1-phosphate <=> Diphosphate + UDP-glucose (R00289, EC 2.7.7.9). Catalysed by UTP--glucose-1-phosphate uridylyltransferase: galU (AB2S62_01725).
UDP-glucose => UDP-glucuronate. UDP-glucose + H2O + 2 NAD+ <=> UDP-glucuronate + 2 NADH + 2 H+ (R00286, EC 1.1.1.22). Catalysed by UDPglucose 6-dehydrogenase: AB2S62_00765.
L-Gulonate => L-Gulono-1,4-lactone. L-Gulono-1,4-lactone + H2O <=> L-Gulonate (R02933, EC 3.1.1.17). Catalysed by gluconolactonase: AB2S62_08595.
Thiamin monophosphate => Thiamine. Thiamin monophosphate + H2O <=> Thiamine + Orthophosphate (R02135, EC 3.1.3.1). Catalysed by alkaline phosphatase: AB2S62_09710.
8-Amino-7-(carboxyamino)nonanoate => Dethiobiotin. 8-Amino-7-(carboxyamino)nonanoate + ATP <=> Dethiobiotin + ADP + Orthophosphate (R12934, EC 6.3.3.3). Catalysed by dethiobiotin synthetase: bioD.
Chorismate => 4-Amino-4-deoxychorismate. Chorismate + L-Glutamine <=> 4-Amino-4-deoxychorismate + L-Glutamate (R01716, EC 2.6.1.85). Catalysed by para-aminobenzoate synthetase component II: AB2S62_01240; para-aminobenzoate synthetase component I: pabB (AB2S62_05665).
4-Amino-4-deoxychorismate => 4-Aminobenzoate. 4-Amino-4-deoxychorismate <=> 4-Aminobenzoate + Pyruvate (R05553, EC 4.1.3.38). Catalysed by 4-amino-4-deoxychorismate lyase: pabC (AB2S62_04725).
Phylloquinone => Phylloquinol. Phylloquinone + NADH + H+ <=> Phylloquinol + NAD+ (R03816, EC 1.6.5.2). Catalysed by NAD(P)H dehydrogenase (quinone): wrbA (AB2S62_04115), AB2S62_11630.
Heme => Heme O. Heme + H2O + trans,trans-Farnesyl diphosphate <=> Heme O + Diphosphate (R07411, EC 2.5.1.141). Catalysed by heme o synthase: cyoE (AB2S62_16590).
Heme O => Heme A. Heme O + H2O + 2 Acceptor <=> Heme A + 2 Reduced acceptor (R07412, EC 1.17.99.9). Catalysed by heme a synthase: AB2S62_16595.
GTP => 7,8-Dihydroneopterin 3'-triphosphate. GTP + H2O <=> 7,8-Dihydroneopterin 3'-triphosphate + Formate (R00424, EC 3.5.4.16). Catalysed by GTP cyclohydrolase IA: folE.
7,8-Dihydroneopterin 3'-triphosphate => 6-Pyruvoyltetrahydropterin. 7,8-Dihydroneopterin 3'-triphosphate <=> 6-Pyruvoyltetrahydropterin + Triphosphate (R04286, EC 4.2.3.12). Catalysed by 6-pyruvoyltetrahydropterin/6-carboxytetrahydropterin synthase: queD (AB2S62_05600).
4-Methyl-5-(2-phosphooxyethyl)thiazole + 4-Amino-5-hydroxymethyl-2-methylpyrimidine diphosphate => Thiamin monophosphate. 4-Amino-5-hydroxymethyl-2-methylpyrimidine diphosphate + 4-Methyl-5-(2-phosphooxyethyl)thiazole <=> Diphosphate + Thiamin monophosphate (R03223, EC 2.5.1.3). Catalysed by thiamine-phosphate pyrophosphorylase: AB2S62_14490.
Menaquinone => Menaquinol. Menaquinone + H+ + NADH <=> Menaquinol + NAD+ (R02964, EC 1.6.5.2). Catalysed by NAD(P)H dehydrogenase (quinone): wrbA, AB2S62_11630.
NAD+ => NADP+. ATP + NAD+ <=> ADP + NADP+ (R00104, EC 2.7.1.23). Catalysed by NAD+ kinase: nadK (AB2S62_10985).
Dihydrofolate <=> Folate. Dihydrofolate + NAD+ <=> Folate + NADH + H+ (R02235, EC 1.5.1.3). Catalysed by dihydrofolate reductase: folA.
Folate => Tetrahydrofolate. Tetrahydrofolate + 2 NAD+ <=> Folate + 2 NADH + 2 H+ (R00937, EC 1.5.1.3). Catalysed by dihydrofolate reductase: folA.
Tetrahydrofolate <=> THF-L-glutamate. ATP + Tetrahydrofolate + L-Glutamate <=> ADP + Orthophosphate + THF-L-glutamate (R00942, EC 6.3.2.17). Catalysed by dihydrofolate synthase / folylpolyglutamate synthase: folC.
Folate => Tetrahydrofolate. Tetrahydrofolate + 2 NADP+ <=> Folate + 2 NADPH + 2 H+ (R00940, EC 1.5.1.3). Catalysed by dihydrofolate reductase: folA.
Dihydrofolate <=> Folate. Dihydrofolate + NADP+ <=> Folate + NADPH + H+ (R02236, EC 1.5.1.3). Catalysed by dihydrofolate reductase: folA.
4-Amino-5-hydroxymethyl-2-methylpyrimidine => 4-Amino-2-methyl-5-(phosphooxymethyl)pyrimidine. ATP + 4-Amino-5-hydroxymethyl-2-methylpyrimidine <=> ADP + 4-Amino-2-methyl-5-(phosphooxymethyl)pyrimidine (R03471, EC 2.7.1.49). Catalysed by hydroxymethylpyrimidine/phosphomethylpyrimidine kinase: thiD.
Enzyme N6-(dihydrolipoyl)lysine <=> Enzyme N6-(lipoyl)lysine. Enzyme N6-(dihydrolipoyl)lysine + NAD+ <=> Enzyme N6-(lipoyl)lysine + NADH + H+ (R07618, EC 1.8.1.4). Catalysed by dihydrolipoyl dehydrogenase: AB2S62_01045, lpdA (AB2S62_12180).
L-Methionine => S-Adenosyl-L-methionine. Orthophosphate + Diphosphate + S-Adenosyl-L-methionine <=> ATP + L-Methionine + H2O (R00177, EC 2.5.1.6). Catalysed by S-adenosylmethionine synthetase: metK (AB2S62_12645).
Cob(I)alamin => Cobamide coenzyme. ATP + Cob(I)alamin <=> Triphosphate + Cobamide coenzyme (R01492, EC 2.5.1.17). Catalysed by cob(I)alamin adenosyltransferase: cobO.
3-(4-Hydroxyphenyl)pyruvate => Homogentisate. 3-(4-Hydroxyphenyl)pyruvate + Oxygen <=> Homogentisate + CO2 (R02521, EC 1.13.11.27). Catalysed by 4-hydroxyphenylpyruvate dioxygenase: hppD (AB2S62_08185).
L-Cysteine => [Enzyme]-S-sulfanylcysteine. [Enzyme]-cysteine + L-Cysteine <=> [Enzyme]-S-sulfanylcysteine + L-Alanine (R07460, EC 2.8.1.7). Catalysed by cysteine desulfurase: AB2S62_03010.
7,8-Dihydrobiopterin => Tetrahydrobiopterin. Tetrahydrobiopterin + NADP+ <=> 7,8-Dihydrobiopterin + NADPH + H+ (R11765, EC 1.5.1.3). Catalysed by dihydrofolate reductase: folA.
THF-polyglutamate <=> THF-polyglutamate. ATP + THF-polyglutamate(n) + L-Glutamate <=> ADP + Orthophosphate + THF-polyglutamate(n+1) (R04241, EC 6.3.2.17). Catalysed by dihydrofolate synthase / folylpolyglutamate synthase: folC.

Name of this pathway: Biosynthesis of cofactors - Vibrio sp. NTOU-M3
KEGG pathway vio01240

Modules complete in this genome:
Riboflavin biosynthesis, plants and bacteria, GTP => riboflavin/FMN/FAD (M00125)
Tetrahydrofolate biosynthesis, GTP => THF (M00126)
Thiamine biosynthesis, prokaryotes, AIR (+ DXP/tyrosine) => TMP/TPP (M00127)
Adenine ribonucleotide biosynthesis, IMP => ADP,ATP (M00049)
De novo pyrimidine biosynthesis, glutamine (+ PRPP) => UMP (M00051)
Pyrimidine ribonucleotide biosynthesis, UMP => UDP/UTP,CDP/CTP (M00052)
C1-unit interconversion, prokaryotes (M00140)
NAD biosynthesis, aspartate => quinolinate => NAD (M00115)
Menaquinone biosynthesis, chorismate (+ polyprenyl-PP) => menaquinol (M00116)
Ubiquinone biosynthesis, prokaryotes, chorismate (+ polyprenyl-PP) => ubiquinol (M00117)
Glutathione biosynthesis, glutamate => glutathione (M00118)
Coenzyme A biosynthesis, pantothenate => CoA (M00120)
Heme biosynthesis, plants and bacteria, glutamate => heme (M00121)
Cobalamin biosynthesis, cobyrinate a,c-diamide => cobalamin (M00122)
Biotin biosynthesis, pimeloyl-ACP/CoA => biotin (M00123)
Pyridoxal phosphate biosynthesis, erythrose-4P => pyridoxal-P (M00124)
Lipoic acid biosynthesis, plants and bacteria, octanoyl-ACP => dihydrolipoyl-E2/H (M00881)
Molybdenum cofactor biosynthesis, GTP => molybdenum cofactor (M00880)
